One subsystem of AGORA2 Escherichia coli O104 H4 str Ec11 5603, a genome-scale metabolic model of Escherichia coli O104 H4 str Ec11 5603, version 2.01: 16 reactions and 18 genes.

reaction | equation | compartment | EC | gene rule | PMID
ATP phosphoribosyltransferase | ATP + 5-Phospho-alpha-D-ribose 1-diphosphate -> Diphosphate + 1-(5-Phosphoribosyl)-ATP | cytosol | 2.4.2.17 | 1240765.3.2861_1.peg | -
phosphoribosyl-ATP pyrophosphatase | Water + 1-(5-Phosphoribosyl)-ATP -> proton + Diphosphate + 1-(5-Phosphoribosyl)-AMP | cytosol | 3.6.1.31 | 1240765.3.2868_5_4.peg | -
phosphoribosyl-AMP cyclohydrolase | Water + 1-(5-Phosphoribosyl)-AMP -> 1-(5-Phosphoribosyl)-5-[(5-phosphoribosylamino)methylideneamino]imidazole-4-carboxamide | cytosol | 3.5.4.19 | 1240765.3.2868_5_4.peg | -
1-(5-phosphoribosyl)-5-[(5-phosphoribosylamino)methylideneamino)imidazole-4-carboxamide isomerase | 1-(5-Phosphoribosyl)-5-[(5-phosphoribosylamino)methylideneamino]imidazole-4-carboxamide <-> 5-[(5-phospho-1-deoxyribulos-1-ylamino)methylideneamino]-1-(5-phosphoribosyl)imidazole-4-carboxamide | cytosol | 5.3.1.16 | 1240765.3.2866_6.peg | -
Imidazole-glycerol-3-phosphate synthase | L-glutamine + 5-[(5-phospho-1-deoxyribulos-1-ylamino)methylideneamino]-1-(5-phosphoribosyl)imidazole-4-carboxamide -> 5-Amino-1-(5-Phospho-D-ribosyl)imidazole-4-carboxamide + D-erythro-1-(Imidazol-4-yl)glycerol 3-phosphate + L-glutamate + proton | cytosol | 2.4.2.- | 1240765.3.2865_7.peg | -
imidazoleglycerol-phosphate dehydratase | D-erythro-1-(Imidazol-4-yl)glycerol 3-phosphate -> Water + 3-(Imidazol-4-yl)-2-oxopropyl phosphate | cytosol | 4.2.1.19 | 1240765.3.2864_11_8.peg | -
Histidinol-phosphate aminotransferase (EC 2.6.1.9) | 2-Oxoglutarate + L-Histidinol phosphate <-> L-glutamate + 3-(Imidazol-4-yl)-2-oxopropyl phosphate | cytosol | 2.6.1.9 | 1240765.3.2863_9.peg | -
formimidoylglutamase | N-Formimidoyl-L-glutamate + Water + proton -> Formamide + L-glutamate | cytosol | 3.5.3.8 | BAE71_RS25535 | -
histidinol-phosphatase | Water + L-Histidinol phosphate -> L-Histidinol + hydrogenphosphate | cytosol | 3.1.3.15 | 1240765.3.2864_11_8.peg | -
histidinol dehydrogenase | Water + L-Histidinol + 2 Nicotinamide adenine dinucleotide -> 3 proton + L-histidine + 2 Nicotinamide adenine dinucleotide - reduced | cytosol | 1.1.1.23 | 1240765.3.2862_15.peg | -
Histidine Decarboxylase | proton + L-histidine -> Carbon dioxide + Histamine | cytosol | 4.1.1.22, 4.1.1.28 | WP_001005579.1 or BAE71_RS25285 | -
L-histidinol:NAD+ oxidoreductase | L-Histidinol + Nicotinamide adenine dinucleotide <-> proton + L-Histidinal + Nicotinamide adenine dinucleotide - reduced | cytosol | - | (BAE71_RS14370 or WP_001386882.1) or (WP_001386882.1 or BAE71_RS14370) | -
L-histidinal:NAD+ oxidoreductase | Water + L-Histidinal + Nicotinamide adenine dinucleotide -> 2 proton + L-histidine + Nicotinamide adenine dinucleotide - reduced | cytosol | - | (WP_001386882.1 or BAE71_RS14370) or (WP_001386882.1 or BAE71_RS14370) | -
Imidazole Acetaldeyde Dehydrogenase | Water + imidazole-4-acetaldehyde + Nicotinamide adenine dinucleotide -> 2 proton + imidazol-4-ylacetate + Nicotinamide adenine dinucleotide - reduced | cytosol | 1.2.1.3 | WP_000115944.1 or WP_000183978.1 or WP_000153502.1 or WP_001075711.1 | -
iad[c] amidohydrolase | Water + Indole-3-acetamide -> indole-3-acetate + Ammonium | cytosol | 3.5.1.4 | BAE71_RS02880 | -
N-Formyl-L-aspartate amidohydrolase | Water + N-Formyl-L-aspartate <-> L-aspartate + Formate | cytosol | - | BAE71_RS12510 | -

Subsystem: Histidine metabolism